One subsystem of Generic genome-scale metabolic model of Homo sapiens (jyryu3161/troppo), a genome-scale metabolic model of Homo sapiens: 13 reactions and 6 genes.

1. HMR_4162, EC 3.5.4.16
   GTP + H2O → 6-[(1S,2R)-1,2-dihydroxy-3-triphosphooxypropyl]-7,8-dihydropterin + formate + H+  (nucleus)
   Genes: GCH1
   Evidence: PMID 10727395

2. HMR_8738, EC 4.2.3.12
   6-[(1S,2R)-1,2-dihydroxy-3-triphosphooxypropyl]-7,8-dihydropterin → 6-pyruvoyltetrahydropterin + triphosphate  (nucleus)
   Genes: PTS

3. HMR_8739, EC 1.1.1.153
   6-pyruvoyltetrahydropterin + 2 H+ + 2 NADPH → 2 NADP+ + tetrahydrobiopterin  (nucleus)
   Genes: SPR

4. HMR_4165, EC 1.1.1.153
   6-pyruvoyltetrahydropterin + 2 H+ + 2 NADPH ⇌ 2 NADP+ + tetrahydrobiopterin  (cytosol)
   Genes: SPR

5. HMR_4523, EC 1.5.1.34
   dihydrobiopterin + H+ + NADPH ⇌ NADP+ + tetrahydrobiopterin  (cytosol)
   Genes: QDPR
   Evidence: PMID 7317032

6. HMR_4539, EC 4.2.1.96
   4alpha-hydroxytetrahydrobiopterin ⇌ H2O + O2-4a-cyclic-tetrahydrobiopterin  (cytosol)
   Genes: PCBD2 or PCBD1
   Evidence: PMID 10727395, 8921004, 10727395, 10727395, 10727395

7. HMR_4541, EC 4.2.1.96
   O2-4a-cyclic-tetrahydrobiopterin ⇌ quinonoid dihydrobiopterin  (cytosol)
   Genes: PCBD2 or PCBD1

8. HMR_4543, EC 4.2.1.96
   4alpha-hydroxytetrahydrobiopterin ⇌ H2O + quinonoid dihydrobiopterin  (cytosol)
   Genes: PCBD2 or PCBD1
   Evidence: PMID 1988938, 1355046, 10727395

9. HMR_4540, EC 4.2.1.96
   4alpha-hydroxytetrahydrobiopterin ⇌ H2O + O2-4a-cyclic-tetrahydrobiopterin  (nucleus)
   Genes: PCBD2 or PCBD1
   Evidence: PMID 10727395, 8921004, 10727395, 10727395, 10727395

10. HMR_4542, EC 4.2.1.96
   O2-4a-cyclic-tetrahydrobiopterin ⇌ quinonoid dihydrobiopterin  (nucleus)
   Genes: PCBD2 or PCBD1
   Evidence: PMID 8921004

11. HMR_4544, EC 4.2.1.96
   4alpha-hydroxytetrahydrobiopterin ⇌ H2O + quinonoid dihydrobiopterin  (nucleus)
   Genes: PCBD2 or PCBD1
   Evidence: PMID 1988938, 1355046, 10727395

12. HMR_8538, EC 4.2.1.96
   4alpha-hydroxytetrahydrobiopterin → dihydrobiopterin + H2O  (cytosol)
   Genes: PCBD2 or PCBD1

13. HMR_8740
   5-methyl-THF + dihydrobiopterin → 5,10-methylene-THF + H+ + tetrahydrobiopterin  (cytosol)

Subsystem: Biopterin metabolism